One subsystem of 742766.3 (emmamglass/ProbioticsAndWomensHealth), a genome-scale metabolic model of Dysgonomonas gadei ATCC BAA-286: 20 reactions and 24 genes.
The model file names no subsystems; reactions are grouped by the subsystem or pathway that their identifiers have in BiGG, VMH, KEGG or MetaCyc, so a group may be only a fragment of its pathway.
Gene identifiers with a prefix, such as dys:G7050_05635, appear to be sequence matches in KEGG and can belong to other species.

1. Shikimate 5-Dehydrogenase, EC 1.1.1.25, 1.1.1.282
   Shikimate + NADP <-> 3-Dehydroshikimate + NADPH + H+  (cytosol)
   Genes: dys:G7050_05635 or msu:MS0133 or ptp:RCA23_c30470

2. 3-Dehydroshikimate hydro-lyase, EC 4.2.1.118
   3-Dehydroshikimate -> Protocatechuate + H2O  (cytosol)
   Genes: ppol:X809_41440

3. 3-DEHYDROQUINATE-DEHYDRATASE-RXN, EC 4.2.1.10
   5-Dehydroquinate <-> H2O + 3-Dehydroshikimate  (cytosol)
   Genes: dys:G7050_05750

4. ATP:shikimate 3-phosphotransferase, EC 2.7.1.71
   ATP + Shikimate <-> ADP + H+ + 3-phosphoshikimate  (cytosol)
   Genes: dys:G7050_16615

5. 3-Phosphoshikimate 1-Carboxyvinyltransferase, EC 2.5.1.19
   3-phosphoshikimate + Phosphoenolpyruvate -> 5-O--1-Carboxyvinyl-3-phosphoshikimate + Phosphate  (cytosol)
   Genes: dys:G7050_03940 or elt:FGE20_03965

6. Chorismate Synthase, EC 4.2.3.5
   5-O--1-Carboxyvinyl-3-phosphoshikimate -> Phosphate + Chorismate  (cytosol)
   Genes: dys:G7050_00930

7. ANS, EC 4.1.3.27
   L-Glutamine + Chorismate -> Pyruvate + L-Glutamate + Anthranilate + H+  (cytosol)
   Genes: dys:G7050_15280 or sen:SACE_5354 or dys:G7050_15275

8. ANPRT, EC 2.4.2.18
   Anthranilate + PRPP -> N-5-phosphoribosyl-anthranilate + PPi + H+  (cytosol)
   Genes: daa:AKL17_1428 or dys:G7050_15290

9. Pra Isomerase, EC 5.3.1.24
   N-5-phosphoribosyl-anthranilate <-> 1-(2-carboxyphenylamino)-1-deoxyribulose 5-phosphate  (cytosol)
   Genes: dys:G7050_15310

10. 1-(2-Carboxyphenylamino)-1-deoxy-D-ribulose-5-phosphate, EC 4.1.1.48
   H+ + 1-(2-carboxyphenylamino)-1-deoxyribulose 5-phosphate -> H2O + CO2 + Indoleglycerol phosphate  (cytosol)
   Genes: dys:G7050_15305

11. (1S,2R)-1-C-(Indol-3-Yl)Glycerol 3-Phosphate D-Glyceraldehyde-3-Phosphate-Lyase, EC 4.1.2.8, 4.2.1.20
   Indoleglycerol phosphate <-> indol + Glyceraldehyde3-phosphate  (cytosol)
   Genes: dys:G7050_15315 or dys:G7050_15270 or bvs:BARVI_04020

12. L-Serine hydro-lyase (adding indoleglycerol-phosphate), EC 4.2.1.122, 4.2.1.20
   L-Serine + indol -> L-Tryptophan + H2O  (cytosol)
   Genes: dys:G7050_15315 or dys:G7050_15270 or bvs:BARVI_04020

13. Chorismate Pyruvate-Lyase (Amino-Accepting; Anthranilate-Forming), EC 4.1.3.27
   NH3 + Chorismate -> H2O + Pyruvate + H+ + Anthranilate  (cytosol)
   Genes: dys:G7050_15280 or sen:SACE_5354 or dys:G7050_15275

14. Chorismate Mutase, EC 5.4.99.5
   Chorismate -> Prephenate  (cytosol)
   Genes: dys:G7050_09130

15. L-arogenate:2-oxoglutarate aminotransferase, EC 2.6.1.57, 2.6.1.78
   Pretyrosine + Oxaloacetate <-> L-Aspartate + Prephenate  (cytosol)
   Genes: mdv:C5Q96_00430

16. Prephenate Dehydratase, EC 4.2.1.51, 4.2.1.91
   H+ + Prephenate -> H2O + CO2 + Phenylpyruvate  (cytosol)
   Genes: dys:G7050_09145

17. Prephenate Dehydrogenase, EC 1.3.1.12
   NAD + Prephenate -> NADH + CO2 + p-hydroxyphenylpyruvate  (cytosol)
   Genes: dys:G7050_09120

18. L-Arogenate hydro-lyase (decarboxylating), EC 4.2.1.51, 4.2.1.91
   H+ + Pretyrosine -> H2O + CO2 + L-Phenylalanine  (cytosol)
   Genes: dys:G7050_09145

19. Phosphoenolpyruvate:D-Erythrose-4-Phosphate C-(1-Carboxyvinyl)Transferase (Phosphate Hydrolysing, 2-Carboxy-2-Oxoethyl-Forming), EC 2.5.1.54, 4.1.2.15
   H2O + Phosphoenolpyruvate + D-Erythrose4-phosphate -> DAHP + Phosphate  (cytosol)

20. 3-Dehydroquinate-Synthase-Rxn.D, EC 4.2.3.4
   DAHP -> 5-Dehydroquinate + Phosphate  (cytosol)
   Genes: dys:G7050_14855

Subsystem: Phenylalanine, tyrosine and tryptophan biosynthesis